One subsystem of pair8_60-340GAP (csiro/PLUM), a genome-scale metabolic model of Pseudomonas aeruginosa PAO1: 19 reactions and 25 genes.
The model file names no subsystems; reactions are grouped by the subsystem or pathway that their identifiers have in BiGG, VMH, KEGG or MetaCyc, so a group may be only a fragment of its pathway.

reaction | equation | compartment | EC | gene rule | PMID
adenylosuccinate lyase | (S)-2-[5-Amino-1-(5-phospho-D-ribosyl)imidazole-4-carboxamido]succinate ⇌ 5-Amino-1-(5-Phospho-D-ribosyl)imidazole-4-carboxamide + Fumarate | cytosol | 4.3.2.2 | purB | -
phosphoribosylaminoimidazolecarboxamide formyltransferase | 10-Formyltetrahydrofolate + 5-Amino-1-(5-Phospho-D-ribosyl)imidazole-4-carboxamide ⇌ 5-Formamido-1-(5-phospho-D-ribosyl)imidazole-4-carboxamide + 5,6,7,8-Tetrahydrofolate | cytosol | 2.1.2.3 | purH | -
IMP cyclohydrolase | H2O + IMP ⇌ 5-Formamido-1-(5-phospho-D-ribosyl)imidazole-4-carboxamide | cytosol | 2.1.2.3, 3.5.4.10 | purH | -
adenylsuccinate lyase | N6-(1,2-Dicarboxyethyl)-AMP ⇌ AMP + Fumarate | cytosol | 4.3.2.2 | PA3517 or PA3516 or purB | -
adenylosuccinate synthetase | L-Aspartate + GTP + IMP → N6-(1,2-Dicarboxyethyl)-AMP + GDP + 2 H+ + Phosphate | cytosol | 6.3.4.4 | purA | -
phosphoribosylaminoimidazole carboxylase (mutase rxn) | 5-amino-1-(5-phospho-D-ribosyl)imidazole-4-carboxylate ⇌ 5-phosphoribosyl-5-carboxyaminoimidazole | cytosol | 5.4.99.18 | purE | -
aspartate carbamoyltransferase | L-Aspartate + Carbamoyl phosphate → N-Carbamoyl-L-aspartate + H+ + Phosphate | cytosol | 2.1.3.2 | pyrB | -
dihydroorotase | (S)-Dihydroorotate + H2O ⇌ N-Carbamoyl-L-aspartate + H+ | cytosol | 3.5.2.3 | pyrC | -
CTP synthase (glutamine) | ATP + L-Glutamine + H2O + UTP → ADP + CTP + L-Glutamate + 2 H+ + Phosphate | cytosol | 6.3.4.2 | pyrG | -
dihydoorotic acid dehydrogenase (quinone8) | (S)-Dihydroorotate + Ubiquinone-8 → Orotate + Ubiquinol-8 | cytosol | - | pyrD | -
orotate phosphoribosyltransferase | Orotidine 5'-phosphate + Diphosphate ⇌ Orotate + 5-Phospho-alpha-D-ribose 1-diphosphate | cytosol | 2.4.2.10 | pyrE | -
glutamine phosphoribosyldiphosphate amidotransferase | L-Glutamine + H2O + 5-Phospho-alpha-D-ribose 1-diphosphate → L-Glutamate + Diphosphate + 5-Phospho-beta-D-ribosylamine | cytosol | 2.4.2.14 | purF | -
Phosphoribosylglycinamide formyltransferase 2 | ATP + Formate + N1-(5-Phospho-D-ribosyl)glycinamide → ADP + N2-Formyl-N1-(5-phospho-D-ribosyl)glycinamide + H+ + Phosphate | cytosol | 2.1.2, 2.1.2.- | purT or ackA | -
phosphoribosylformylglycinamidine synthase | ATP + N2-Formyl-N1-(5-phospho-D-ribosyl)glycinamide + L-Glutamine + H2O → ADP + 2-(Formamido)-N1-(5-phospho-D-ribosyl)acetamidine + L-Glutamate + 2 H+ + Phosphate | cytosol | 6.3.5.3 | purL | -
phosphoribosylaminoimidazole synthetase | ATP + 2-(Formamido)-N1-(5-phospho-D-ribosyl)acetamidine → ADP + 5-amino-1-(5-phospho-D-ribosyl)imidazole + H+ + Phosphate | cytosol | 6.3.3.1 | purM | -
IMP dehydrogenase | H2O + IMP + NAD+ → H+ + NADH + Xanthosine 5'-phosphate | cytosol | 1.1.1.205 | guaB | -
GMP synthase (glutamine-hydrolysing) | ATP + L-Glutamine + H2O + Xanthosine 5'-phosphate → AMP + L-Glutamate + GMP + 2 H+ + Diphosphate | cytosol | 6.3.5.2 | PA1742 or guaA | -
orotidine-5'-phosphate decarboxylase | H+ + Orotidine 5'-phosphate → CO2 + UMP | cytosol | 4.1.1.23 | pyrF | -
yUMP synthetase | alpha-D-Ribose 5-phosphate + Uracil ⇌ H2O + Pseudouridine 5'-phosphate | cytosol | - | truB or rluC or rluA or truA or rluD | -

Genes: PA3517, PA3516, purB, purA, purH, purE, pyrB, pyrG, pyrD, pyrC, purT, ackA, purF, PA1742, guaA, guaB, pyrF, pyrE, purM, purL, truB, rluC, rluA, truA, rluD

Subsystem: Purine and Pyrimidine Biosynthesis